A KEGG organism pathway
Organism: Kitasatospora sp. NA04385 (Prokaryotes > Bacteria > Actinomycetota > Kitasatospora)
Genes are placed on KEGG's reference pathway by orthology. The organism may not use every step.
Only part of this genome's gene assignments is listed here.

## Reactions
Chorismate => 2-Amino-2-deoxyisochorismate. 2-Amino-2-deoxyisochorismate + L-Glutamate <=> Chorismate + L-Glutamine (R08956, EC 2.6.1.86). Catalysed by 2-amino-4-deoxychorismate synthase: HUT16_09245.
Chorismate => Anthranilate. Chorismate + L-Glutamine <=> Anthranilate + Pyruvate + L-Glutamate (R00986, EC 4.1.3.27). Catalysed by anthranilate synthase component I: HUT16_08805.

Name of this pathway: Phenazine biosynthesis - Kitasatospora sp. NA04385
KEGG pathway kis00405
Class: Metabolism > Biosynthesis of other secondary metabolites
